BO (cumbof/muODE): mycothiol biosynthesis
Organism: an organism or community that the file does not name
4 reactions and 1 gene.

1. 1D-myo-inositol-3-phosphate lyase (isomerizing) (rxn05072_c0), EC 5.5.1.4
   D-glucose-6-phosphate ⇌ Inositol 3-phosphate  (cytosol)
   Genes: CP012938_1_1581

2. 1D-myo-inositol-3-phosphate lyase (isomerizing) (rxn15668_c0), EC 5.5.1.4
   6-O-phosphonato-alpha-D-glucopyranose ⇌ Inositol 3-phosphate  (cytosol)
   Genes: CP012938_1_1581

3. 1D-myo-inositol-3-phosphate lyase (isomerizing) (rxn15669_c0), EC 5.5.1.4
   beta-D-Glucose 6-phosphate ⇌ Inositol 3-phosphate  (cytosol)
   Genes: CP012938_1_1581

4. myo-Inositol Synthesis (rxn33927_c0), EC 5.5.1.4
   H2O + D-glucose-6-phosphate → Phosphate + L-Inositol  (cytosol)
   Genes: CP012938_1_1581